One subsystem of EMBL GEMs Holdemanella biformis DSM 3989, a genome-scale metabolic model of Holdemanella biformis DSM 3989: 4 reactions and 3 genes.
The model file names no subsystems; reactions are grouped by the subsystem or pathway that their identifiers have in BiGG, VMH, KEGG or MetaCyc, so a group may be only a fragment of its pathway.

1. Hydroxyacylglutathione hydrolase, EC 3.1.2.6
   H2O + (R)-S-Lactoylglutathione → Reduced glutathione + H+ + D-Lactate  (cytosol)
   Genes: EUBIFOR_RS05480 [WP_003864967_1]

2. Methylglyoxal synthase, EC 4.2.3.3
   Dihydroxyacetone phosphate → Methylglyoxal + Phosphate  (cytosol)
   Genes: none (spontaneous)

3. D-Lactaldehyde:NAD+ 1-oxidoreductase, EC 1.1.1.79
   H+ + Methylglyoxal + Nicotinamide adenine dinucleotide - reduced → D-Lactaldehyde + Nicotinamide adenine dinucleotide  (cytosol)
   Genes: EUBIFOR_RS08390 [WP_003865594_1]

4. Lacaldehyde reductase (R-propane-1,2-diol forming), EC 1.1.1.77
   H+ + D-Lactaldehyde + Nicotinamide adenine dinucleotide - reduced ⇌ (R)-Propane-1,2-diol + Nicotinamide adenine dinucleotide  (cytosol)
   Genes: fucO [WP_003865864_1]

Subsystem: Methylglyoxal Metabolism